C_symbiosum (DriesClose/Validation-PaRMMoSaHN): D-galactosamine and N-acetyl-D-galactosamine degradation
Organism: an organism or community that the file does not name
5 reactions and 8 genes.

reaction | equation | compartment | EC | gene rule | PMID
N-Acetyl-D-glucosamine-6-phosphate amidohydrolase | H2O + N-Acetyl-D-glucosamine 6-phosphate → Acetate + D-Glucosamine phosphate | cytosol | 3.5.1.25, 3.5.1.80 | NOEMGP_12120 | -
N-Acetyl-D-galactosamine 6-phosphate amidohydrolase | H2O + N-Acetyl-D-galactosamine 6-phosphate ⇌ Acetate + D-Galactosamine 6-phosphate | cytosol | 3.5.1.25, 3.5.1.80 | NOEMGP_12120 | -
rxn11877 | H2O + D-Galactosamine 6-phosphate → H+ + NH3 + D-Tagatose 6-phosphate | cytosol | 5.3.1.- | NOEMGP_12120 | -
ATP:D-tagatose-6-phosphate 1-phosphotransferase | ATP + D-Tagatose 6-phosphate → H+ + ADP + D-Tagatose 1,6-biphosphate | cytosol | 2.7.1.11 | NOEMGP_07300 or NOEMGP_12630 or NOEMGP_18635 | -
D-tagatose 1,6-bisphosphate D-glyceraldehyde-3-phosphate-lyase (glycerone-phosphate-forming) | D-Tagatose 1,6-biphosphate ⇌ Glycerone-phosphate + Glyceraldehyde3-phosphate | cytosol | 4.1.2.40 | NOEMGP_06380 or NOEMGP_07955 or NOEMGP_08645 or NOEMGP_14735 | -